Gut microbiome atlas model msp_0419: Valine, leucine and isoleucine biosynthesis
Organism: Bifidobacterium bifidum (metagenomic species pangenome msp_0419)
13 reactions.
The model file names no subsystems; reactions are grouped by the subsystem or pathway that their identifiers have in BiGG, VMH, KEGG or MetaCyc, so a group may be only a fragment of its pathway.

- NADH + CO2 + 2-Oxobutyrate ⇌ NAD + D-erythro-3-Methylmalate in the cytosol. rxn00735 (EC 1.1.1.85), no gene assigned.
- H2O + Citraconate ⇌ D-erythro-3-Methylmalate in the cytosol. rxn02751, no gene assigned.
- Pyruvate + L-Valine ⇌ L-Alanine + 3-Methyl-2-oxobutanoate in the cytosol. L-Valine:pyruvate aminotransferase (EC 2.6.1.66), no gene assigned.
- H2O + Acetyl-CoA + 3-Methyl-2-oxobutanoate → CoA + H+ + 2-Isopropylmalate in the cytosol. 3-Carboxy-3-hydroxy-4-methylpentanoate 3-methyl-2-oxobutanoate-lyase (EC 2.3.3.13, 4.1.3.12), no gene assigned.
- 2-Isopropylmalate ⇌ H2O + 2-Isopropylmaleate in the cytosol. 2-Isopropylmalate hydro-lyase (EC 4.2.1.33), no gene assigned.
- 3-Isopropylmalate ⇌ H2O + 2-Isopropylmaleate in the cytosol. 3-Isopropylmalate hydro-lyase (EC 4.2.1.33), no gene assigned.
- D-Citramalate ⇌ H2O + Citraconate in the cytosol. (R)-2-Methylmalate hydro-lyase (EC 4.2.1.35), no gene assigned.
- NAD + 3-Isopropylmalate ⇌ NADH + H+ + 2-isopropyl-3-oxosuccinate in the cytosol. 3-Isopropylmalate:NAD+ oxidoreductase (EC 1.1.1.85), no gene assigned.
- NADPH + H+ + 2-Oxo-3-hydroxyisovalerate → NADP + 2,3-Dihydroxy-isovalerate in the cytosol. (R)-2,3-Dihydroxy-3-methylbutanoate:NADP+ oxidoreductase (EC 1.1.1.86), no gene assigned.
- Pyruvate + H+ + 2-Oxobutyrate → CO2 + 2-Aceto-2-hydroxybutanoate in the cytosol. 2-aceto-2-hydroxybutanoate synthase (EC 4.1.3.18), no gene assigned.
- 2-Aceto-2-hydroxybutanoate ⇌ (R)-3-Hydroxy-3-methyl-2-oxopentanoate in the cytosol. (S)-2-Aceto-2-hydroxybutanoate:NADP+ oxidoreductase (isomerizing) (EC 1.1.1.86, 5.4.99.3), no gene assigned.
- NADPH + H+ + (R)-3-Hydroxy-3-methyl-2-oxopentanoate → NADP + 2,3-Dihydroxy-3-methylvalerate in the cytosol. (R)-2,3-Dihydroxy-3-methylpentanoate:NADP+ oxidoreductase (EC 1.1.1.86), no gene assigned.
- 2,3-Dihydroxy-3-methylvalerate → H2O + 3MOP in the cytosol. (R)-2,3-Dihydroxy-3-methylpentanoate hydro-lyase (EC 4.2.1.9), no gene assigned.